Pathway: O-Antigen nucleotide sugar biosynthesis - Xanthomonas oryzae pv. oryzae PXO86
KEGG pathway xoy00541
Organism: Xanthomonas oryzae pv. oryzae PXO86 (Prokaryotes > Bacteria > other Gammaproteobacteria > Xanthomonas)
The steps and any description are KEGG's general ones. This genome's genes are matched to them by orthology.
Class: Metabolism > Glycan biosynthesis and metabolism

## dTDP-L-Rha biosynthesis, Glc-1P => dTDP-L-Rha (module M00793, complete in this genome)
Step 1: D-Glucose 1-phosphate => dTDP-glucose. dTTP + D-Glucose 1-phosphate <=> Diphosphate + dTDP-glucose (R02328, EC 2.7.7.24). Catalysed by glucose-1-phosphate thymidylyltransferase: AZ54_20835.
Step 2: dTDP-glucose => dTDP-4-oxo-6-deoxy-D-glucose. dTDP-glucose <=> dTDP-4-oxo-6-deoxy-D-glucose + H2O (R06513, EC 4.2.1.46). Catalysed by dTDP-glucose 4,6-dehydratase: AZ54_20840.
Step 3: dTDP-4-oxo-6-deoxy-D-glucose <=> dTDP-4-dehydro-beta-L-rhamnose (R06514, EC 5.1.3.13). Catalysed by dTDP-4-dehydrorhamnose 3,5-epimerase: AZ54_20830.
Step 4: dTDP-4-dehydro-beta-L-rhamnose => dTDP-L-rhamnose. dTDP-L-rhamnose + NADP+ <=> dTDP-4-dehydro-beta-L-rhamnose + NADPH + H+ (R02777, EC 1.1.1.133). Catalysed by dTDP-4-dehydrorhamnose reductase: AZ54_20825.

## UDP-GalNAcA biosynthesis, UDP-GlcNAc => UDP-GalNAcA (module M01036, partly present)
Step 1: UDP-N-acetyl-alpha-D-glucosamine => UDP-N-acetyl-2-amino-2-deoxy-D-glucuronate. UDP-N-acetyl-alpha-D-glucosamine + 2 NAD+ + H2O <=> UDP-N-acetyl-2-amino-2-deoxy-D-glucuronate + 2 NADH + 2 H+ (R00421, EC 1.1.1.136). Catalysed by UDP-N-acetyl-D-glucosamine/UDP-N-acetyl-D-galactosamine dehydrogenase: AZ54_08530.
Step 2: UDP-N-acetyl-2-amino-2-deoxy-D-glucuronate <=> UDP-N-acetyl-D-galactosaminuronic acid. Reaction R08706. No gene is listed for this step.
Step 3: From the substrate of step 1: UDP-N-acetyl-alpha-D-glucosamine => UDP-N-acetyl-D-galactosamine. Reaction R00418. No gene is listed for this step.
Step 4: UDP-N-acetyl-D-galactosamine => UDP-N-acetyl-D-galactosaminuronic acid. UDP-N-acetyl-D-galactosamine + 2 NAD+ + H2O <=> UDP-N-acetyl-D-galactosaminuronic acid + 2 NADH + 2 H+ (R06894, EC 1.1.1.-). Catalysed by UDP-N-acetyl-D-glucosamine/UDP-N-acetyl-D-galactosamine dehydrogenase: AZ54_08530.

## Further reactions
  UDP-glucose => UDP-glucuronate. UDP-glucose + H2O + 2 NAD+ <=> UDP-glucuronate + 2 NADH + 2 H+ (R00286, EC 1.1.1.22). Catalysed by UDPglucose 6-dehydrogenase: AZ54_14130.
  D-Mannose 1-phosphate <=> GDP-mannose. GTP + D-Mannose 1-phosphate <=> Diphosphate + GDP-mannose (R00885, EC 2.7.7.13). Catalysed by mannose-1-phosphate guanylyltransferase / mannose-6-phosphate isomerase: cpsB (AZ54_20820).
  D-Glucose 1-phosphate <=> UDP-glucose. UTP + D-Glucose 1-phosphate <=> Diphosphate + UDP-glucose (R00289, EC 2.7.7.9). Catalysed by UTP--glucose-1-phosphate uridylyltransferase: AZ54_11890.
  N-Acetyl-alpha-D-glucosamine 1-phosphate => UDP-N-acetyl-alpha-D-glucosamine. UTP + N-Acetyl-alpha-D-glucosamine 1-phosphate <=> Diphosphate + UDP-N-acetyl-alpha-D-glucosamine (R00416, EC 2.7.7.23). Catalysed by bifunctional UDP-N-acetylglucosamine pyrophosphorylase / glucosamine-1-phosphate N-acetyltransferase: glmU (AZ54_21105).

## Other genes on the map
  AZ54_22550: NAD dependent epimerase/dehydratase [K08679; EC 5.1.3.6]

## Modules complete in this genome
  CMP-KDO biosynthesis, ribulose-5P => CMP-KDO (M00063)
  dTDP-L-Rha biosynthesis, Glc-1P => dTDP-L-Rha (M00793)
